# Cardiolipin Biosynthesis CL(15:0/17:0/21:0/23:0) (SMP0204995)

Organism: Homo sapiens
Category: Metabolite Pathway / Metabolic

## Description
Cardiolipin (CL) is an important component of the inner mitochondrial membrane where it constitutes about 20% of the total lipid composition. It is essential for the optimal function of numerous enzymes that are involved in mitochondrial energy metabolism (Wikipedia). Cardiolipin biosynthesis occurs mainly in the mitochondria, but there also exists an alternative synthesis route for CDP-diacylglycerol that takes place in the endoplasmic reticulum. This second route may supplement this pathway. All membrane-localized enzymes are coloured dark green in the image. First, dihydroxyacetone phosphate (or glycerone phosphate) from glycolysis is used by the cytosolic enzyme glycerol-3-phosphate dehydrogenase [NAD(+)] to synthesize sn-glycerol 3-phosphate. Second, the mitochondrial outer membrane enzyme glycerol-3-phosphate acyltransferase esterifies an acyl-group to the sn-1 position of sn-glycerol 3-phosphate to form 1-acyl-sn-glycerol 3-phosphate (lysophosphatidic acid or LPA). Third, the enzyme 1-acyl-sn-glycerol-3-phosphate acyltransferase converts LPA into phosphatidic acid (PA or 1,2-diacyl-sn-glycerol 3-phosphate) by esterifying an acyl-group to the sn-2 position of the glycerol backbone. PA is then transferred to the inner mitochondrial membrane to continue cardiolipin synthesis. Fourth, magnesium-dependent phosphatidate cytidylyltransferase catalyzes the conversion of PA into CDP-diacylglycerol. Fifth, CDP-diacylglycerol--glycerol-3-phosphate 3-phosphatidyltransferase synthesizes phosphatidylglycerophosphate (PGP). Sixth, phosphatidylglycerophosphatase and protein-tyrosine phosphatase dephosphorylates PGP to form phosphatidylglycerol (PG). Last, cardiolipin synthase catalyzes the synthesis of cardiolipin by transferring a phosphatidyl group from a second CDP-diacylglycerol to PG. It requires a divalent metal cation cofactor.

## References
PMID 16678169, PMID 21173190, PMID 22409430, PMID 16460752, PMID 24549054, PMID 7772607, PMID 14702039, PMID 17974005